# Proteasome - Mycobacterium tuberculosis CDC1551
KEGG pathway mtc03050
Organism: Mycobacterium tuberculosis CDC1551 (Prokaryotes > Bacteria > Actinomycetota > Mycobacterium)
The steps and any description are KEGG's general ones. This genome's genes are matched to them by orthology.
Class: Genetic Information Processing > Folding, sorting and degradation

The proteasome is a protein-destroying apparatus involved in many essential cellular functions, such as regulation of cell cycle, cell differentiation, signal transduction pathways, antigen processing for appropriate immune responses, stress signaling, inflammatory responses, and apoptosis. It is capable of degrading a variety of cellular proteins in a rapid and timely fashion and most substrate proteins are modified by ubiquitin before their degradation by the proteasome. The proteasome is a large protein complex consisting of a proteolytic core called the 20S particle and ancillary factors that regulate its activity in various ways. The most common form is the 26S proteasome containing one 20S core particle and two 19S regulatory particles that enable the proteasome to degrade ubiquitinated proteins by an ATP-dependent mechanism. Another form is the immunoproteasome containing two 11S regulatory particles, PA28 alpha and PA28 beta, which are induced by interferon gamma under the conditions of intensified immune response. Other regulatory particles include PA28 gamma and PA200. Although PA28 gamma also belongs to a family of activators of the 20S proteasome, it is localized within the nucleus and forms a homoheptamer. PA28 gamma has been implicated in the regulation of cell cycle progression and apoptosis. PA200 has been identified as a large nuclear protein that stimulates proteasomal hydrolysis of peptides.

Genes
* MT2175: ATPase, AAA family [K13527]
* prcA (MT2169): proteasome, alpha subunit [K03432; EC 3.4.25.1]
* prcB (MT2170): proteasome, beta subunit [K03433; EC 3.4.25.1]
